Aminobenzoate degradation in Actinomyces israelii
Subsystem of 1659.4 (emmamglass/PATHGENN), a genome-scale metabolic model of Actinomyces israelii. It holds 4 reactions and 4 genes.
The model file names no subsystems; reactions are grouped by the subsystem or pathway that their identifiers have in BiGG, VMH, KEGG or MetaCyc, so a group may be only a fragment of its pathway.
The model names genes by KEGG entries, such as lagg:B0E33_10030. These are probably homologs, not this organism's own genes.

1. Acylamide aminohydrolase, EC 3.5.1.4
   Benzamide + H2O → Benzoate + NH3  (cytosol)
   Genes: lagg:B0E33_10030 or vei:Veis_0353

2. nitrosobenzene:NADP+ oxidoreductase, EC 1.7.1.-
   Nitrobenzol + NADPH + H+ ⇌ Nitrosobenzene + H2O + NADP  (cytosol)
   Genes: ag:AAK26512

3. hydroxylaminobenzene:NADP+ oxidoreductase, EC 1.7.1.-
   NADPH + H+ + Nitrosobenzene ⇌ N-Hydroxyarylamine + NADP  (cytosol)
   Genes: ag:AAK26512

4. vanillin:NAD oxidoreductase, EC 1.2.1.67
   Vanillin + H2O + NAD ⇌ Vanillate + NADH + 2 H+  (cytosol)
   Genes: pstg:E8M01_18255